One subsystem of AGORA2 Streptococcus sanguinis SK72, a genome-scale metabolic model of Streptococcus sanguinis SK72, version 2.01: 10 reactions and 11 genes.

1. Lysine biosynthesis AAA pathway 2/AcetylCoA to Lysine
   N2-Acetyl-L-aminoadipyl-delta-phosphate + NADPH -> N2-Acetyl-L-aminoadipate semialdehyde + NADP+ + phosphate  (cytosol)
   Genes: WP_002904512.1 or HMPREF9381_RS06520

2. N2-(D-1-carboxylethyl)-L-lysine:NADP+ oxidoreductase (L-lysine-forming)
   H2O + Lysopine + NADP+ <-> H+ + L-lysine + NADPH + Pyruvate  (cytosol)
   Genes: WP_002904423.1 or HMPREF9381_RS07010

3. 4-hydroxy-tetrahydrodipicolinate synthase
   L-Aspartate 4-semialdehyde + Pyruvate <-> 4-hydroxy-tetrahydrodipicolinate + H2O + H+  (cytosol)
   Genes: 888809.3.133.peg or 888809.3.991.peg

4. 4-hydroxy-tetrahydrodipicolinate reductase
   4-hydroxy-tetrahydrodipicolinate + H+ + NADH <-> H2O + NAD+ + 2,3,4,5-Tetrahydrodipicolinate  (cytosol)
   Genes: 888809.3.903.peg

5. L,L-diaminopimelate aminotransferase (irreversible)
   L-glutamate + H2O + H+ + 2,3,4,5-Tetrahydrodipicolinate -> LL-2,6-Diaminoheptanedioate + 2-Oxoglutarate  (cytosol)
   Genes: 888809.3.1973.peg

6. Acetyl-L,L-diaminopimelate aminotransferase, EC 2.6.1.-
   2-Oxoglutarate + N6-Acetyl-LL-2,6-diaminoheptanedioate <-> N Acetyl L 2 amino 6 oxopimelate + L-glutamate  (cytosol)
   Genes: 888809.3.1972.peg

7. 2,3,4,5-Tetrahydrodipicolinate conversion to L-2-Amino-6-oxopimelate (spontaneous)
   H2O + H+ + 2,3,4,5-Tetrahydrodipicolinate -> L-2-Amino-6-oxopimelate  (cytosol)

8. 2,3,4,5-Tetrahydrodipicolinate:NAD+ oxidoreductase
   NAD+ + 2,3,4,5-Tetrahydrodipicolinate <-> 2,3-Dihydrodipicolinate + H+ + NADH  (cytosol)
   Genes: WP_032913358.1

9. dihydrodipicolinate reductase (NADPH), EC 1.3.1.26
   2,3-Dihydrodipicolinate + H+ + NADPH -> NADP+ + 2,3,4,5-Tetrahydrodipicolinate  (cytosol)
   Genes: WP_032913358.1

10. N-acetyl-L,L-diaminopimelate deacetylase irreversible
   H2O + N6-Acetyl-LL-2,6-diaminoheptanedioate -> LL-2,6-Diaminoheptanedioate + Acetate  (cytosol)
   Genes: HMPREF9381_RS01690

Subsystem: Lysine metabolism